One subsystem of Path2Models BMID000000141520, a genome-scale metabolic model of Moraxella catarrhalis (strain RH4): 5 reactions and 9 genes.
The model assigns no subsystems; reactions are grouped by the KEGG pathway of their KEGG reaction, so a group may be only a fragment of its pathway. Arrows are two-way because the pipeline did not curate directions.

1. acyl-CoA:1-acyl-sn-glycerol-3-phosphate 2-O-acyltransferase, EC 2.3.1.51
   a 1,2-diacylglycerol-3-phosphate + CoA <-> 1-acyl-sn-glycerol 3-phosphate + acyl-CoA  (intracellular)
   Genes: MCR_0438 or MetaCyc_GHBK_454_MONOMER or MetaCyc_GHBK_1639_MONOMER

2. acyl-CoA:sn-glycerol-3-phosphate 1-O-acyltransferase, EC 2.3.1.15
   CoA + 1-acyl-sn-glycerol 3-phosphate <-> acyl-CoA + sn-glycerol 3-phosphate(2-)  (intracellular)
   Genes: MCR_1810 or MetaCyc_GHBK_1867_MONOMER

3. acyl-CoA:1,2-diacyl-sn-glycerol O-acyltransferase, EC 2.3.1.20
   CoA + a triacylglycerol <-> acyl-CoA + 1,2-diacyl-sn-glycerol  (intracellular)
   Genes: MetaCyc_GHBK_1432_MONOMER

4. D-Glyceraldehyde:NAD+ oxidoreductase, EC 1.2.1.3
   H2O + D-glyceraldehyde + NAD(+) <-> 2 H(+) + NADH(2-) + D-glycerate  (intracellular)
   Genes: MCR_0557 or MetaCyc_GHBK_575_MONOMER

5. 1-acylglycerol acylhydrolase, EC 3.1.1.23, 3.1.1.79
   H2O + a monoacylglycerol <-> H(+) + fatty acid anion + alditol  (intracellular)
   Genes: MetaCyc_GHBK_336_MONOMER

Subsystem: Glycerolipid metabolism